One subsystem of Lactobacillus sp. ASF360 (Tjmoutinho/Lactobacillus), a genome-scale metabolic model of Lactobacillus sp. ASF360: 7 reactions and 4 genes.
The model file names no subsystems; reactions are grouped by the subsystem or pathway that their identifiers have in BiGG, VMH, KEGG or MetaCyc, so a group may be only a fragment of its pathway.

reaction | equation | compartment | EC | gene rule | PMID
rxn04723 | H2O + NAD + 3-Methylsalicylaldehyde <-> NADH + 2 H+ + 3-Methylsalicylate | cytosol | 1.2.1.- | 97137_._3_._peg_._784 | -
(2-naphthyl)methanol:NAD+ oxidoreductase | NAD + (2-Naphthyl)methanol <-> NADH + H+ + 2-Naphthaldehyde | cytosol | 1.1.1.1 | 97137_._3_._peg_._1622 or 97137_._3_._peg_._321 or 97137_._3_._peg_._777 | -
rxn04737 | H2O + NAD + 2-Naphthaldehyde <-> NADH + 2 H+ + 2-Naphthoic acid | cytosol | 1.2.1.- | 97137_._3_._peg_._784 | -
salicylaldehyde:NAD+ oxidoreductase | H2O + NAD + Salicylaldehyde <-> NADH + 2 H+ + SALC | cytosol | 1.2.1.-, 1.2.1.65 | 97137_._3_._peg_._784 | -
1-hydroxymethylnaphthalene:NAD+ oxidoreductase | NAD + 1-Naphthalenemethanol <-> NADH + H+ + 1-Naphthaldehyde | cytosol | 1.1.1.1 | 97137_._3_._peg_._1622 or 97137_._3_._peg_._321 or 97137_._3_._peg_._777 | -
rxn04727 | H2O + NAD + 1-Naphthaldehyde <-> NADH + 2 H+ + 1-Naphthoic acid | cytosol | 1.2.1.- | 97137_._3_._peg_._784 | -
rxn04744 | H2O + NAD + 4-Hydroxymethylsalicylaldehyde <-> NADH + 2 H+ + 4-Hydroxymethylsalicylate | cytosol | 1.2.1.- | 97137_._3_._peg_._784 | -

Genes: 97137_._3_._peg_._784, 97137_._3_._peg_._1622, 97137_._3_._peg_._321, 97137_._3_._peg_._777

Subsystem: Naphthalene degradation